# Cardiolipin Biosynthesis CL(15:0/16:0/16:1(9Z)/18:1(9Z)) (SMP0097784, PW098807)

Organism: Drosophila melanogaster
Category: Metabolic

## Summary
Cardiolipin (CL) is an important component of the inner mitochondrial membrane where it constitutes about 20% of the total lipid composition. It is essential for the optimal function of numerous enzymes that are involved in mitochondrial energy metabolism (Wikipedia). Cardiolipin biosynthesis occurs mainly in the mitochondria, but there also exists an alternative synthesis route for CDP-diacylglycerol that takes place in the endoplasmic reticulum. This second route may supplement this pathway. All membrane-localized enzymes are coloured dark green in the image. First, dihydroxyacetone phosphate (or glycerone phosphate) from glycolysis is used by the cytosolic enzyme glycerol-3-phosphate dehydrogenase [NAD(+)] to synthesize sn-glycerol 3-phosphate. Second, the mitochondrial outer membrane enzyme glycerol-3-phosphate acyltransferase esterifies an acyl-group to the sn-1 position of sn-glycerol 3-phosphate to form 1-acyl-sn-glycerol 3-phosphate (lysophosphatidic acid or LPA). Third, the enzyme 1-acyl-sn-glycerol-3-phosphate acyltransferase converts LPA into phosphatidic acid (PA or 1,2-diacyl-sn-glycerol 3-phosphate) by esterifying an acyl-group to the sn-2 position of the glycerol backbone. PA is then transferred to the inner mitochondrial membrane to continue cardiolipin synthesis. Fourth, magnesium-dependent phosphatidate cytidylyltransferase catalyzes the conversion of PA into CDP-diacylglycerol. Fifth, CDP-diacylglycerol--glycerol-3-phosphate 3-phosphatidyltransferase synthesizes phosphatidylglycerophosphate (PGP). Sixth, phosphatidylglycerophosphatase and protein-tyrosine phosphatase dephosphorylates PGP to form phosphatidylglycerol (PG). Last, cardiolipin synthase catalyzes the synthesis of cardiolipin by transferring a phosphatidyl group from a second CDP-diacylglycerol to PG. It requires a divalent metal cation cofactor.

## Steps
1. NADH + Dihydroxyacetone phosphate + Hydrogen Ion => NAD + Glycerol 3-phosphate; catalyst: Glycerol-3-phosphate dehydrogenase [NAD(+)], cytoplasmic (Gpdh)
2. Pentadecanoyl-CoA + Glycerol 3-phosphate => Coenzyme A + LPA(15:0/0:0); catalyst: BcDNA.GH07066 (mino)
3. Palmityl-CoA + LPA(15:0/0:0) => Coenzyme A + PA(15:0/16:0); catalyst: 1-acyl-sn-glycerol-3-phosphate acyltransferase (Agpat1)
4. Transport: PA(15:0/16:0) [Mitochondrial Outer Membrane] => PA(15:0/16:0) [Mitochondrial Inner Membrane]
5. Cytidine triphosphate + PA(15:0/16:0) => CDP-DG(15:0/16:0) + Pyrophosphate; catalyst: Phosphatidate cytidylyltransferase (CdsA-RA); EC 2.7.7.41
6. CDP-DG(15:0/16:0) + Glycerol 3-phosphate => Cytidine monophosphate + PGP(15:0/16:0); catalyst: CDP-diacylglycerol--glycerol-3-phosphate 3-phosphatidyltransferase (PL D); EC 2.7.8.5
7. PGP(15:0/16:0) + Water => PG(15:0/16:0) + Phosphate; catalyst: Phosphatidylglycerophosphatase and protein-tyrosine phosphatase 1 (PTPMT1)
8. PG(15:0/16:0) + CDP-DG(16:1(9Z)/18:1(9Z)) => Cytidine monophosphate + CL(15:0/16:0/16:1(9Z)/18:1(9Z)); catalyst: Probable cardiolipin synthase (CMP-forming) (CLS)

## Linked pathways
Glycolysis via Dihydroxyacetone phosphate

## Proteins
Phosphatidate cytidylyltransferase (CdsA-RA, B6IDT4); BcDNA.GH07066 (mino, Q9Y137); 1-acyl-sn-glycerol-3-phosphate acyltransferase (Agpat1, Q9VYJ4); Glycerol-3-phosphate dehydrogenase [NAD(+)], cytoplasmic (Gpdh, Q9VML0); CDP-diacylglycerol--glycerol-3-phosphate 3-phosphatidyltransferase (PL D, Q9VE36); Phosphatidylglycerophosphatase and protein-tyrosine phosphatase 1 (PTPMT1, Q9VCI6); Probable cardiolipin synthase (CMP-forming) (CLS, Q9VBN4)

## Metabolites
CDP-DG(15:0/16:0); CDP-DG(16:1(9Z)/18:1(9Z)); CL(15:0/16:0/16:1(9Z)/18:1(9Z)); Coenzyme A; Cytidine monophosphate; Cytidine triphosphate; Dihydroxyacetone phosphate; Glycerol 3-phosphate; Hydrogen Ion; LPA(15:0/0:0); NAD; NADH; PA(15:0/16:0); PG(15:0/16:0); PGP(15:0/16:0); Palmityl-CoA; Pentadecanoyl-CoA; Phosphate; Pyrophosphate; Water